One subsystem of AGORA2 Staphylococcus aureus subsp aureus JH9, a genome-scale metabolic model of Staphylococcus aureus subsp aureus JH9, version 2.01: 11 reactions and 10 genes.

- apoprotein + CoA -> acyl carrier protein + H+ + adenosine 3,5-bismonophosphate(4-) in the cytosol. acyl-carrier protein synthase (EC 2.7.8.7), encoded by SAURJH9_RS11440.
- 3-methyl-2-oxobutanoate + H2O + 5,10-Methylenetetrahydrofolate -> 2-Dehydropantoate + 5,6,7,8-Tetrahydrofolate in the cytosol. 3-methyl-2-oxobutanoate hydroxymethyltransferase (EC 2.1.2.11), encoded by 359786.13.2767.peg.
- 2-Dehydropantoate + H+ + NADPH -> NADP+ + (R)-Pantoate in the cytosol. 2-dehydropantoate 2-reductase (EC 1.1.1.169), encoded by 359786.13.2609.peg or 359786.13.2768.peg.
- beta-alanine + ATP + (R)-Pantoate -> AMP + H+ + (R)-Pantothenate + Diphosphate in the cytosol. pantothenate synthase (EC 6.3.2.1), encoded by 359786.13.2766.peg.
- ATP + (R)-Pantothenate -> D-4-Phosphopantothenate + ADP + H+ in the cytosol. Pantothenate Kinase (EC 2.7.1.33), encoded by 359786.13.2283_8.peg.
- D-4-Phosphopantothenate + ATP + L-cysteine -> N-((R)-4-Phosphopantothenoyl)-L-cysteine + AMP + H+ + Diphosphate in the cytosol. Phosphopantothenate-Cysteine Ligase (EC 6.3.2.-, 6.3.2.5), encoded by SAURJH9_RS06755.
- N-((R)-4-Phosphopantothenoyl)-L-cysteine + H+ -> CO2 + Pantetheine 4-phosphate in the cytosol. Phosphopantothenoylcysteine Decarboxylase (EC 4.1.1.36), encoded by 359786.13.1350.peg.
- ATP + H+ + Pantetheine 4-phosphate -> Dephospho-CoA + Diphosphate in the cytosol. Phosphopantetheine Adenylyltransferase (Ec 2.7.7.3), encoded by 359786.13.1257_15.peg.
- ATP + Dephospho-CoA -> ADP + CoA + H+ in the cytosol. Dephospho Coenzyme A Kinase (EC 2.7.1.24), encoded by 359786.13.1846_12.peg.
- ATP + pantetheine <-> ADP + H+ + Pantetheine 4-phosphate in the cytosol. ATP:Pantothenate 4-Phosphotransferase (EC 2.7.1.33), encoded by 359786.13.2283_8.peg.
- D-4-Phosphopantothenate + CTP + L-cysteine -> N-((R)-4-Phosphopantothenoyl)-L-cysteine + CMP + H+ + Diphosphate in the cytosol. (R)-4-Phosphopantothenate:L-Cysteine Ligase Ec:6.3.2.5, encoded by 359786.13.1350.peg.

Subsystem: CoA synthesis